# Degradation of aromatic compounds - Sphaerospermopsis torques-reginae
KEGG pathway stoq01220
Organism: Sphaerospermopsis torques-reginae (Prokaryotes > Bacteria > Cyanobacteriota > Sphaerospermopsis)
Genes are placed on KEGG's reference pathway by orthology. The organism may not use every step.
Only part of this genome's gene assignments is listed here.
Class: Pathway map

[Reactions]
  2-Hydroxymuconate <=> gamma-Oxalocrotonate (R03966, EC 5.3.2.6). Catalysed by 4-oxalocrotonate tautomerase: K2F26_01700.
  2-Hydroxy-5-methyl-cis,cis-muconate <=> 2-Oxo-5-methyl-cis-muconate (R05389, EC 5.3.2.6). Catalysed by 4-oxalocrotonate tautomerase: K2F26_01700.
  Phenol => 4-Hydroxybenzoate. 4-Hydroxybenzoate <=> Phenol + CO2 (R01238, EC 4.1.1.61). Catalysed by flavin prenyltransferase: K2F26_22065.
  1-Hydroxymethylnaphthalene => 1-Naphthaldehyde. 1-Hydroxymethylnaphthalene + NAD+ <=> 1-Naphthaldehyde + NADH + H+ (R06917, EC 1.1.1.1). Catalysed by S-(hydroxymethyl)glutathione dehydrogenase / alcohol dehydrogenase: K2F26_16330.
  (2-Naphthyl)methanol => 2-Naphthaldehyde. (2-Naphthyl)methanol + NAD+ <=> 2-Naphthaldehyde + NADH + H+ (R06927, EC 1.1.1.1). Catalysed by S-(hydroxymethyl)glutathione dehydrogenase / alcohol dehydrogenase: K2F26_16330.
